One subsystem of AGORA2 Escherichia coli MP021017 12, a genome-scale metabolic model of Escherichia coli MP021017 12, version 2.01: 4 reactions and 6 genes.

- Adenine + 5-Phospho-alpha-D-ribose 1-diphosphate => AMP + Diphosphate in the cytosol. Adenine Phosphoribosyltransferase (EC 2.4.2.7, 2.4.2.8), encoded by WP_001408488.1 or ECMP02101712_RS20900.
- Guanine + 5-Phospho-alpha-D-ribose 1-diphosphate => GMP + Diphosphate in the cytosol. Guanine Phosphoribosyltransferase (EC 2.4.2.22, 2.4.2.7, 2.4.2.8), encoded by ECMP02101712_RS22260 or ECMP02101712_RS21715.
- Hypoxanthine + 5-Phospho-alpha-D-ribose 1-diphosphate => IMP + Diphosphate in the cytosol. Hypoxanthine Phosphoribosyltransferase (Hypoxanthine) (EC 2.4.2.8), encoded by ECMP02101712_RS22260.
- 5-Phospho-alpha-D-ribose 1-diphosphate + uracil => Diphosphate + UMP in the cytosol. uracil phosphoribosyltransferase (EC 2.4.2.9), encoded by unknown gene and (ECMP02101712_RS11215 or WP_001295473.1).

Genes: WP_001408488.1, ECMP02101712_RS20900, ECMP02101712_RS22260, ECMP02101712_RS21715, ECMP02101712_RS11215, WP_001295473.1

Subsystem: Nucleotide salvage pathway